Omega-6 fatty acid metabolism in Homo sapiens
Subsystem of blankName (saracardoso/Metabolic_Models), a genome-scale metabolic model of Homo sapiens. It holds 39 reactions and 38 genes.

1. MAR02368, EC 1.14.19.3
   H+ + linoleoyl-CoA + NADPH + O2 -> gamma-linolenoyl-CoA + 2 H2O + NADP+  (cytosol)
   Genes: FADS2 or FADS1 or FADS3

2. MAR02371, EC 2.3.1.199
   gamma-linolenoyl-CoA + H+ + malonyl-CoA -> 3-oxo-dihomo-gamma-linolenoyl-CoA + CO2 + CoA  (cytosol)
   Genes: ELOVL5 or ELOVL1 or ELOVL4 or ELOVL3 or ELOVL7 or ELOVL6 or ELOVL2
   Evidence: PMID 10970790, 10970790

3. MAR02374
   3-oxo-dihomo-gamma-linolenoyl-CoA + H+ + NADPH -> 3(S)-hydroxy-dihomo-gamma-linolenoyl-CoA + NADP+  (cytosol)

4. MAR02376
   3(S)-hydroxy-dihomo-gamma-linolenoyl-CoA -> H2O + trans-2-cis,cis,cis-8,11,14-eicosatetraenoyl-CoA  (cytosol)

5. MAR02378, EC 1.3.1.93
   H+ + NADPH + trans-2-cis,cis,cis-8,11,14-eicosatetraenoyl-CoA -> dihomo-gamma-linolenoyl-CoA + NADP+  (cytosol)
   Genes: TECR or TECRL
   Evidence: PMID 10970790, 10970790

6. MAR02380, EC 1.14.19.-
   dihomo-gamma-linolenoyl-CoA + H+ + NADPH + O2 -> arachidonyl-CoA + 2 H2O + NADP+  (cytosol)
   Genes: FADS2 or FADS1 or FADS3 Closed in the default model.

7. MAR02383, EC 2.3.1.199
   arachidonyl-CoA + H+ + malonyl-CoA -> 3-oxo-docosa-7,10,13,16-all-cis-tetraenoyl-CoA + CO2 + CoA  (cytosol)
   Genes: ELOVL5 or ELOVL1 or ELOVL4 or ELOVL3 or ELOVL7 or ELOVL6 or ELOVL2
   Evidence: PMID 10970790, 10970790

8. MAR02387, EC 1.1.1.330
   3-oxo-docosa-7,10,13,16-all-cis-tetraenoyl-CoA + H+ + NADPH -> 3(S)-hydroxy-docosa-7,10,13,16-all-cis-tetraenoyl-CoA + NADP+  (cytosol)
   Genes: HSD17B12
   Evidence: PMID 10970790, 10970790

9. MAR02389, EC 4.2.1.134
   3(S)-hydroxy-docosa-7,10,13,16-all-cis-tetraenoyl-CoA -> (2E,7Z,10Z,13Z,16Z)-docosapentaenoyl-CoA + H2O  (cytosol)
   Genes: HACD3 or HIGD2A or HACD1 or HACD4 or HACD2
   Evidence: PMID 10970790, 10970790

10. MAR02391
   (2E,7Z,10Z,13Z,16Z)-docosapentaenoyl-CoA + H+ + NADPH -> (7Z,10Z,13Z,16Z)-docosatetraenoyl-CoA + NADP+  (cytosol)

11. MAR02393
   (7Z,10Z,13Z,16Z)-docosatetraenoyl-CoA + H+ + NADPH + O2 -> (4Z,7Z,10Z,13Z,16Z)-docosapentaenoyl-CoA + 2 H2O + NADP+  (cytosol)

12. MAR02395, EC 2.3.1.199
   (7Z,10Z,13Z,16Z)-docosatetraenoyl-CoA + H+ + malonyl-CoA -> 3-oxo-tetracosa-9,12,15,18-all-cis-tetraenoyl-CoA + CO2 + CoA  (cytosol)
   Genes: ELOVL5 or ELOVL1 or ELOVL4 or ELOVL3 or ELOVL7 or ELOVL6 or ELOVL2

13. MAR02397, EC 1.1.1.330
   3-oxo-tetracosa-9,12,15,18-all-cis-tetraenoyl-CoA + H+ + NADPH -> 3(S)-hydroxy-tetracosa-12,15,18,21-all-cis-tetraenoyl-CoA + NADP+  (cytosol)
   Genes: HSD17B12
   Evidence: PMID 10970790, 10970790

14. MAR02399, EC 4.2.1.134
   3(S)-hydroxy-tetracosa-12,15,18,21-all-cis-tetraenoyl-CoA -> 2-trans-9,12,15,18-all-cis-tetracosapentaenoyl-CoA + H2O  (cytosol)
   Genes: HACD3 or HIGD2A or HACD1 or HACD4 or HACD2
   Evidence: PMID 10970790, 10970790

15. MAR02401, EC 1.3.1.93
   2-trans-9,12,15,18-all-cis-tetracosapentaenoyl-CoA + H+ + NADPH -> (9Z,12Z,15Z,18Z)-tetracosatetraenoyl-CoA + NADP+  (cytosol)
   Genes: TECR or TECRL
   Evidence: PMID 10970790, 10970790

16. MAR02403
   (9Z,12Z,15Z,18Z)-tetracosatetraenoyl-CoA + H+ + NADPH + O2 -> (6Z,9Z,12Z,15Z,18Z)-tetracosapentaenoyl-CoA + 2 H2O + NADP+  (cytosol) Closed in the default model.

17. MAR02415, EC 2.3.1.199
   dihomo-gamma-linolenoyl-CoA + H+ + malonyl-CoA -> 3-oxo-docosa-cis,cis,cis-10,13,16-trienoyl-CoA + CO2 + CoA  (cytosol)
   Genes: ELOVL5 or ELOVL1 or ELOVL4 or ELOVL3 or ELOVL7 or ELOVL6 or ELOVL2
   Evidence: PMID 10970790, 10970790

18. MAR02417, EC 1.1.1.330
   3-oxo-docosa-cis,cis,cis-10,13,16-trienoyl-CoA + H+ + NADPH -> 3(S)-hydroxy-10,13,16-all-cis-docosatrienoyl-CoA + NADP+  (cytosol)
   Genes: HSD17B12
   Evidence: PMID 10970790, 10970790

19. MAR02419, EC 4.2.1.134
   3(S)-hydroxy-10,13,16-all-cis-docosatrienoyl-CoA -> H2O + trans,cis,cis,cis-2,10,13,16-docosatetraenoyl-CoA  (cytosol)
   Genes: HACD3 or HIGD2A or HACD1 or HACD4 or HACD2
   Evidence: PMID 10970790, 10970790

20. MAR02421, EC 1.3.1.93
   H+ + NADPH + trans,cis,cis,cis-2,10,13,16-docosatetraenoyl-CoA -> 10,13,16-docosatrienoyl-CoA + NADP+  (cytosol)
   Genes: TECR or TECRL
   Evidence: PMID 10970790, 10970790

21. MAR02408, EC 1.3.3.6
   (6Z,9Z,12Z,15Z,18Z)-tetracosapentaenoyl-CoA + O2 -> H2O2 + trans-2-all-cis-6,9,12,15,18-tetracosahexaenoyl-CoA  (peroxisome)
   Genes: ACOX3 or ACOX1
   Evidence: PMID 11734209, 11734209

22. MAR02409, EC 4.2.1.17
   H2O + trans-2-all-cis-6,9,12,15,18-tetracosahexaenoyl-CoA -> 3(S)-hydroxy-tetracosa-6,9,12,15,18-all-cis-pentaenoyl-CoA  (peroxisome)
   Genes: HADHA and EHHADH and ECI1 and ECI2
   Evidence: PMID 11734209, 11734209

23. MAR02410, EC 1.1.1.35, 1.1.1.211
   3(S)-hydroxy-tetracosa-6,9,12,15,18-all-cis-pentaenoyl-CoA + NAD+ -> 3-oxo-all-cis-6,9,12,15,18-tetracosapentaenoyl-CoA + H+ + NADH  (peroxisome)
   Genes: ACAA1 and EHHADH and HSD17B4
   Evidence: PMID 11734209, 11734209

24. MAR02411, EC 2.3.1.16
   3-oxo-all-cis-6,9,12,15,18-tetracosapentaenoyl-CoA + CoA -> (4Z,7Z,10Z,13Z,16Z)-docosapentaenoyl-CoA + acetyl-CoA  (peroxisome)
   Genes: ACAA1 and MYO5B
   Evidence: PMID 11734209, 11734209 Closed in the default model.

25. MAR02423, EC 2.3.1.199
   H+ + linoleoyl-CoA + malonyl-CoA -> 3-oxoeicosa-cis,cis-11,14-dienoyl-CoA + CO2 + CoA  (cytosol)
   Genes: ELOVL5 or ELOVL1 or ELOVL4 or ELOVL3 or ELOVL7 or ELOVL6 or ELOVL2
   Evidence: PMID 10970790, 10970790

26. MAR02426, EC 1.1.1.330
   3-oxoeicosa-cis,cis-11,14-dienoyl-CoA + H+ + NADPH -> (3S)-hydroxy-eicosa-cis,cis-11,14-dienoyl-CoA + NADP+  (cytosol)
   Genes: HSD17B12
   Evidence: PMID 10970790, 10970790

27. MAR02428, EC 4.2.1.134
   (3S)-hydroxy-eicosa-cis,cis-11,14-dienoyl-CoA -> H2O + trans,cis,cis-2,11,14-eicosatrienoyl-CoA  (cytosol)
   Genes: HACD3 or HIGD2A or HACD1 or HACD4 or HACD2
   Evidence: PMID 10970790, 10970790

28. MAR02430, EC 1.3.1.93
   H+ + NADPH + trans,cis,cis-2,11,14-eicosatrienoyl-CoA -> (11Z,14Z)-eicosadienoyl-CoA + NADP+  (cytosol)
   Genes: TECR or TECRL
   Evidence: PMID 10970790, 10970790

29. MAR02433, EC 2.3.1.199
   (11Z,14Z)-eicosadienoyl-CoA + H+ + malonyl-CoA -> 3-oxodocasa-cis,cis-13,16-dienoyl-CoA + CO2 + CoA  (cytosol)
   Genes: ELOVL5 or ELOVL1 or ELOVL4 or ELOVL3 or ELOVL7 or ELOVL6 or ELOVL2
   Evidence: PMID 10970790, 10970790

30. MAR02434, EC 1.1.1.330
   3-oxodocasa-cis,cis-13,16-dienoyl-CoA + H+ + NADPH -> (3S)-hydroxy-docasa-cis,cis-13,16-dienoyl-CoA + NADP+  (cytosol)
   Genes: HSD17B12
   Evidence: PMID 10970790, 10970790

31. MAR02435, EC 4.2.1.134
   (3S)-hydroxy-docasa-cis,cis-13,16-dienoyl-CoA -> H2O + trans,cis,cis-2,13,16-docasatrienoyl-CoA  (cytosol)
   Genes: HACD3 or HIGD2A or HACD1 or HACD4 or HACD2
   Evidence: PMID 10970790, 10970790

32. MAR02436, EC 1.3.1.93
   H+ + NADPH + trans,cis,cis-2,13,16-docasatrienoyl-CoA -> (13Z,16Z)-docosadienoyl-CoA + NADP+  (cytosol)
   Genes: TECR or TECRL
   Evidence: PMID 10970790, 10970790

33. MAR03452, EC 1.3.8.7, 1.3.8.8, 1.3.8.9, 1.3.99.-
   FAD + gamma-linolenoyl-CoA -> (2E,6Z,9Z,12Z)-octadecatetraenoyl-CoA + FADH2  (mitochondria)
   Genes: ACADVL or ACADL or ACADM or ACAD9
   Evidence: PMID 10407780, 7775433

34. MAR03453, EC 4.2.1.17
   (2E,6Z,9Z,12Z)-octadecatetraenoyl-CoA + H2O -> 3(S)-hydroxy-(6Z,9Z,12Z)-octadecatrienoyl-CoA  (mitochondria)
   Genes: HADHA and EHHADH and ECHS1
   Evidence: PMID 10407780, 7775433

35. MAR03454, EC 1.1.1.35, 1.1.1.211
   3(S)-hydroxy-(6Z,9Z,12Z)-octadecatrienoyl-CoA + NAD+ <-> 3-oxo-(6Z,9Z,12Z)-octadecatrienoyl-CoA + H+ + NADH  (mitochondria)
   Genes: HSD17B10 and HADHA and HADH
   Evidence: PMID 10407780, 7775433

36. MAR03455, EC 2.3.1.16, 1.1.1.211
   (4Z,7Z,10Z)-hexadecatrienoyl-CoA + acetyl-CoA <-> 3-oxo-(6Z,9Z,12Z)-octadecatrienoyl-CoA + CoA  (mitochondria)
   Genes: HADHA and HADHB and ACAA2
   Evidence: PMID 10407780, 7775433

37. MAR03456, EC 1.3.8.7, 1.3.8.8, 1.3.8.9, 1.3.99.-
   (4Z,7Z,10Z)-hexadecatrienoyl-CoA + O2 -> (2E,4Z,7Z,10Z)-hexadecatetraenoyl-CoA + H2O2  (mitochondria)
   Genes: ACADVL or ACADL or ACADM or ACAD9
   Evidence: PMID 10407780, 7775433

38. MAR03457, EC 1.3.1.34
   (2E,4Z,7Z,10Z)-hexadecatetraenoyl-CoA + H+ + NADPH <-> (3Z,7Z,10Z)-hexadecatrienoyl-CoA + NADP+  (mitochondria)
   Genes: DECR1 or DECR2
   Evidence: PMID 10407780, 7775433

39. MAR03458, EC 5.3.3.8
   (3Z,7Z,10Z)-hexadecatrienoyl-CoA -> trans,cis,cis-2,7,10-hexadecatrienoyl-CoA  (mitochondria)
   Genes: ECI1 or ECI2
   Evidence: PMID 10407780, 7775433